De Novo Triacylglycerol Biosynthesis TG(a-21:0/i-13:0/i-16:0) (SMP0106896, PW107937)

Organism: Rattus norvegicus
Category: Metabolic

Description
A triglyceride (TG, triacylglycerol, TAG, or triacylglyceride) is an ester derived from glycerol and three fatty acids. Triglycerides are the main constituents of body fat in humans and other animals, as well as vegetable fat. They are also present in the blood to enable the bidirectional transference of adipose fat and blood glucose from the liver, and are a major component of human skin oils (Wikipedia). De novo biosynthesis of triglycerides is also known as the phosphatidic acid pathway, and it is mainly associated with the liver and adipose tissue. All membrane-localized enzymes are coloured dark green in the image. First, dihydroxyacetone phosphate (or glycerone phosphate) from glycolysis is used by the cytosolic enzyme glycerol-3-phosphate dehydrogenase [NAD(+)] to synthesize sn-glycerol 3-phosphate. Second, the mitochondrial outer membrane enzyme glycerol-3-phosphate acyltransferase esterifies an acyl-group to the sn-1 position of sn-glycerol 3-phosphate to form 1-acyl-sn-glycerol 3-phosphate (lysophosphatidic acid or LPA). The next three steps are localized to the endoplasmic reticulum membrane. The enzyme 1-acyl-sn-glycerol-3-phosphate acyltransferase converts LPA into phosphatidic acid (1,2-diacyl-sn-glycerol 3-phosphate) by esterifying an acyl-group to the sn-2 position of the glycerol backbone. Next, magnesium-dependent phosphatidate phosphatase catalyzes the conversion of phosphatidic acid into diacylglycerol. Last, the enzyme diacylglycerol O-acyltransferase synthesizes triacylglycerol from diacylglycerol and a fatty acyl-CoA.

Reactions and transport
1. NADH + Dihydroxyacetone phosphate + Hydrogen Ion => NAD + Glycerol 3-phosphate; catalysed by Glycerol-3-phosphate dehydrogenase [NAD(+)], cytoplasmic (Gpd1l)
2. Anteisoheneicosanoyl-CoA + Glycerol 3-phosphate => Coenzyme A + LPA(a-21:0/0:0); catalysed by Glycerol-3-phosphate acyltransferase 2, mitochondrial (Gpat2)
3. Transport: LPA(a-21:0/0:0) [Mitochondrial Outer Membrane] => LPA(a-21:0/0:0) [Endoplasmic Reticulum Membrane]
4. Isotridecanoyl-CoA + LPA(a-21:0/0:0) => Coenzyme A + PA(a-21:0/i-13:0); catalysed by 1-acylglycerol-3-phosphate O-acyltransferase 1
5. Water + PA(a-21:0/i-13:0) => DG(a-21:0/i-13:0/0:0) + Phosphate; catalysed by Lipin 2
6. Isohexadecanoyl-CoA + DG(a-21:0/i-13:0/0:0) => Coenzyme A + TG(a-21:0/i-13:0/i-16:0); catalysed by Diacylglycerol O-acyltransferase (Dgat1)

Linked pathways
Glycolysis via Dihydroxyacetone phosphate

Proteins
Glycerol-3-phosphate dehydrogenase [NAD(+)] (Gpd1l, D3ZAP9); Glycerol-3-phosphate acyltransferase 2, mitochondrial (Gpat2, D3ZI76); 1-acylglycerol-3-phosphate O-acyltransferase 1; Lipin 2; Diacylglycerol O-acyltransferase 1 (Dgat1, Q9ERM3)

Metabolites
Anteisoheneicosanoyl-CoA; Coenzyme A; DG(a-21:0/i-13:0/0:0); Dihydroxyacetone phosphate; Glycerol 3-phosphate; Hydrogen Ion; Isohexadecanoyl-CoA; Isotridecanoyl-CoA; LPA(a-21:0/0:0); NAD; NADH; PA(a-21:0/i-13:0); Phosphate; TG(a-21:0/i-13:0/i-16:0); Water